nies144 (asaldivar93/haematococcus_lacustris): G_Carbon fixation
Organism: an organism or community that the file does not name
8 reactions and 7 genes.

1. alanine aminotransferase
   2-Oxoglutarate + L-Alanine ⇌ L-Glutamate + Pyruvate  (cytoplasm)
   Genes: GFH09772.1

2. glyceraldehyde-3-phosphate dehydrogenase (NADP+) (phosphorylating), EC 1.2.1.13, 1.2.1.59
   3-Phospho-D-glyceroyl phosphate + H+ + Nicotinamide adenine dinucleotide phosphate - reduced → D-glyceraldehyde 3-phosphate + Nicotinamide adenine dinucleotide phosphate + Phosphate  (chloroplast)
   Genes: GFH29314.1 or GFH27490.1

3. carbonate dehydratase (HCO3 equilibration reaction), irreversible, chloroplast, EC 4.2.1.1
   H+ + Bicarbonate → CO2 + H2O  (chloroplast)
   Genes: GFH06177.1
   Rhea 10748; MetaNetX MNXR100482

4. carbonic anhydrase, EC 4.2.1.1
   H+ + Bicarbonate ⇌ CO2 + H2O  (cytoplasm)
   Rhea 10748; MetaNetX MNXR100482

5. carbonate dehydratase (HCO3 equilibration reaction), irreversible, mitochondrial, EC 4.2.1.1
   H+ + Bicarbonate ⇌ CO2 + H2O  (mitochondrion)
   Genes: GFH16838.1
   Rhea 10748; MetaNetX MNXR100482

6. malate dehydrogenase (NADP+), EC 1.1.1.299, 1.1.1.82
   H+ + Nicotinamide adenine dinucleotide phosphate - reduced + Oxaloacetate → L-Malate + Nicotinamide adenine dinucleotide phosphate  (chloroplast)
   Genes: GFH14126.1 or GFH08330.1
   Rhea 10824; MetaNetX MNXR101444

7. malate dehydrogenase (decarboxylating)
   L-Malate + Nicotinamide adenine dinucleotide → CO2 + Nicotinamide adenine dinucleotide - reduced + Pyruvate  (mitochondrion)
   Genes: GFH06177.1

8. ribulose-bisphosphate carboxylase, EC 4.1.1.39
   CO2 + H2O + D-Ribulose 1,5-bisphosphate → 2 3-Phospho-D-glycerate + 2 H+  (chloroplast)
   Rhea 23124; MetaNetX MNXR103435